GCF_020709465.1 (pascalaldo/bigg_models_data): Exchange and demand reactions
Organism: an organism or community that the file does not name
3 reactions.

Boundary reactions, extracellular space, both ways: 5-Dehydro-D-gluconate; Propanoyl phosphate.
Boundary reactions, cytosol, leaves the system: Siroheme.